# Cardiolipin Biosynthesis CL(i-12:0/i-12:0/i-20:0/21:0) (SMP0376552)

Organism: Homo sapiens
Category: Metabolite Pathway / Metabolic

## Description
Cardiolipin (CL) is an important component of the inner mitochondrial membrane where it constitutes about 20% of the total lipid composition. It is essential for the optimal function of numerous enzymes that are involved in mitochondrial energy metabolism (Wikipedia). Cardiolipin biosynthesis occurs mainly in the mitochondria, but there also exists an alternative synthesis route for CDP-diacylglycerol that takes place in the endoplasmic reticulum. This second route may supplement this pathway. All membrane-localized enzymes are coloured dark green in the image. First, dihydroxyacetone phosphate (or glycerone phosphate) from glycolysis is used by the cytosolic enzyme glycerol-3-phosphate dehydrogenase [NAD(+)] to synthesize sn-glycerol 3-phosphate. Second, the mitochondrial outer membrane enzyme glycerol-3-phosphate acyltransferase esterifies an acyl-group to the sn-1 position of sn-glycerol 3-phosphate to form 1-acyl-sn-glycerol 3-phosphate (lysophosphatidic acid or LPA). Third, the enzyme 1-acyl-sn-glycerol-3-phosphate acyltransferase converts LPA into phosphatidic acid (PA or 1,2-diacyl-sn-glycerol 3-phosphate) by esterifying an acyl-group to the sn-2 position of the glycerol backbone. PA is then transferred to the inner mitochondrial membrane to continue cardiolipin synthesis. Fourth, magnesium-dependent phosphatidate cytidylyltransferase catalyzes the conversion of PA into CDP-diacylglycerol. Fifth, CDP-diacylglycerol--glycerol-3-phosphate 3-phosphatidyltransferase synthesizes phosphatidylglycerophosphate (PGP). Sixth, phosphatidylglycerophosphatase and protein-tyrosine phosphatase dephosphorylates PGP to form phosphatidylglycerol (PG). Last, cardiolipin synthase catalyzes the synthesis of cardiolipin by transferring a phosphatidyl group from a second CDP-diacylglycerol to PG. It requires a divalent metal cation cofactor.

## Reactions among these elements
1. Dihydroxyacetone phosphate + NADH => Glycerol 3-phosphate + NAD; enzyme: Glycerol-3-phosphate dehydrogenase [NAD(+)], cytoplasmic (GPD1)
2. Isododecanoyl-CoA + Glycerol 3-phosphate => Coenzyme A + LysoPA(i-12:0/0:0); enzyme: Glycerol-3-phosphate acyltransferase (GPAM)
3. LysoPA(i-12:0/0:0) + Isododecanoyl-CoA => PA(i-12:0/i-12:0) + Coenzyme A; enzyme: 1-Acyl-sn-glycerol-3-phosphate acyltransferase epsilon (AGPAT5)
4. Cytidine triphosphate + PA(i-12:0/i-12:0) => Pyrophosphate + CDP-DG(i-12:0/i-12:0); enzyme: Phosphatidate cytidylyltransferase 2 (CDS2)
5. CDP-DG(i-12:0/i-12:0) + Glycerol 3-phosphate => PGP(i-12:0/i-12:0) + Cytidine monophosphate; enzyme: CDP-diacylglycerol--glycerol-3-phosphate 3-phosphatidyltransferase, mitochondrial (PGS1)

## Proteins
Glycerol-3-phosphate dehydrogenase [NAD(+)], cytoplasmic (GPD1, P21695); 1-Acyl-sn-glycerol-3-phosphate acyltransferase epsilon (AGPAT5, Q9NUQ2); Phosphatidate cytidylyltransferase 2 (CDS2, O95674); CDP-diacylglycerol--glycerol-3-phosphate 3-phosphatidyltransferase, mitochondrial (PGS1, Q32NB8); Phosphatidylglycerophosphatase and protein-tyrosine phosphatase 1 (PTPMT1, Q8WUK0); Cardiolipin synthase (CRLS1, Q9UJA2); Glycerol-3-phosphate acyltransferase

## Genes in the diagram
GPAM

## Metabolites
CDP-DG(i-12:0/i-12:0); Coenzyme A; Cytidine monophosphate; Cytidine triphosphate; Dihydroxyacetone phosphate; Glycerol 3-phosphate; Hydrogen Ion; Isododecanoyl-CoA; LysoPA(i-12:0/0:0); NAD; NADH; PA(i-12:0/i-12:0); PG(16:0/16:0); PGP(i-12:0/i-12:0); Phosphate; Pyrophosphate; Water

## References
PMID 16678169, PMID 21173190, PMID 22409430, PMID 16460752, PMID 24549054, PMID 7772607, PMID 14702039, PMID 17974005